pyridoxal 5'-phosphate salvage I in an organism or community that the file does not name
Subsystem of output_pathwaytools_ec042 (PaulineGHG/aucomana), a genome-scale metabolic model of an organism or community that the file does not name. It holds 5 reactions and 3 genes.

- ATP + pyridoxine => H+ + ADP + pyridoxine 5'-phosphate in the cytosol. pyridoxine kinase, encoded by (EC042_1805) or (EC042_2627).
- dioxygen + pyridoxine 5'-phosphate => hydrogen peroxide + pyridoxal 5'-phosphate in the cytosol. pyridoxamine 5'-phosphate oxidase, encoded by EC042_1807.
- ATP + pyridoxamine => H+ + ADP + pyridoxamine 5'-phosphate in the cytosol. pyridoxine kinase, encoded by (EC042_1805) or (EC042_2627).
- dioxygen + H2O + pyridoxamine 5'-phosphate => ammonium + hydrogen peroxide + pyridoxal 5'-phosphate in the cytosol. pyridoxamine 5'-phosphate oxidase, encoded by EC042_1807.
- pyridoxal + ATP => pyridoxal 5'-phosphate + H+ + ADP in the cytosol. pyridoxine kinase, encoded by (EC042_1805) or (EC042_2627).

Genes: EC042_1807, EC042_1805, EC042_2627